SRR9275262.asm1 (Gibbons-Lab/2021_microbiome_course_data): Tyrosine, Tryptophan, and Phenylalanine Metabolism
Organism: an organism or community that the file does not name
22 reactions and 26 genes.
The model file names no subsystems; reactions are grouped by the subsystem or pathway that their identifiers have in BiGG, VMH, KEGG or MetaCyc, so a group may be only a fragment of its pathway.

reaction | equation | compartment | EC | gene rule | PMID
DDPA: 3-deoxy-D-arabino-heptulosonate 7-phosphate synthetase | D-Erythrose 4-phosphate + H2O + Phosphoenolpyruvate → 2-Dehydro-3-deoxy-D-arabino-heptonate 7-phosphate + Phosphate | cytosol | 2.5.1.54 | k141_81_48 | -
DHQS: 3-dehydroquinate synthase | 2-Dehydro-3-deoxy-D-arabino-heptonate 7-phosphate → 3-Dehydroquinate + Phosphate | cytosol | 4.2.3.4 | k141_143_214 or k141_143_221 | -
DHQTi: 3-dehydroquinate dehydratase, irreversible | 3-Dehydroquinate → 3-Dehydroshikimate + H2O | cytosol | 4.2.1.10 | k141_100_45 or k141_12_23 or k141_143_214 | -
SHK3Dr: Shikimate dehydrogenase | 3-Dehydroshikimate + H+ + NADPH ⇌ NADP+ + Shikimate | cytosol | 1.1.1.25, 1.1.1.282 | k141_143_214 or k141_169_79 | -
SHKK: Shikimate kinase | ATP + Shikimate → ADP + H+ + Shikimate 5-phosphate | cytosol | 2.7.1.71 | k141_143_214 or k141_143_221 or k141_9_65 | -
PSCVT: 3-phosphoshikimate 1-carboxyvinyltransferase | Phosphoenolpyruvate + Shikimate 5-phosphate ⇌ 5-O-(1-Carboxyvinyl)-3-phosphoshikimate + Phosphate | cytosol | 2.5.1.19 | k141_143_214 | -
CHORS: Chorismate synthase | 5-O-(1-Carboxyvinyl)-3-phosphoshikimate → Chorismate + Phosphate | cytosol | 4.2.3.5 | k141_169_75 | -
ANS: Anthranilate synthase | Chorismate + L-Glutamine → Anthranilate + L-Glutamate + H+ + Pyruvate | cytosol | 4.1.3.27 | k141_25_32 or k141_25_33 or (k141_25_31 and k141_25_33) or (k141_25_32 and k141_25_33) | -
ANPRT: Anthranilate phosphoribosyltransferase | Anthranilate + 5-Phospho-alpha-D-ribose 1-diphosphate → Diphosphate + N-(5-Phospho-D-ribosyl)anthranilate | cytosol | 2.4.2.18 | k141_25_31 or k141_25_32 or k141_25_33 | -
PRAIi: Phosphoribosylanthranilate isomerase (irreversible) | N-(5-Phospho-D-ribosyl)anthranilate → 1-(2-Carboxyphenylamino)-1-deoxy-D-ribulose 5-phosphate | cytosol | 5.3.1.24 | k141_25_29 or k141_25_30 or k141_72_169 | -
IGPS: Indole-3-glycerol-phosphate synthase | 1-(2-Carboxyphenylamino)-1-deoxy-D-ribulose 5-phosphate + H+ → C'-(3-Indolyl)-glycerol 3-phosphate + CO2 + H2O | cytosol | 4.1.1.48 | k141_25_30 or k141_25_32 | -
TRPS1: Tryptophan synthase (indoleglycerol phosphate) | C'-(3-Indolyl)-glycerol 3-phosphate + L-Serine → Glyceraldehyde 3-phosphate + H2O + L-Tryptophan | cytosol | 4.2.1.20 | k141_25_28 or k141_25_34 or (k141_25_28 and k141_25_34) or (k141_25_28 and k141_98_85) or (k141_25_28 and k141_25_34 and k141_98_85) | -
TRPS3: Tryptophan synthase (indoleglycerol phosphate) | C'-(3-Indolyl)-glycerol 3-phosphate → Glyceraldehyde 3-phosphate + Indole | cytosol | 4.1.2.8, 4.2.1.20 | k141_25_28 or k141_25_34 or (k141_25_28 and k141_25_34) | -
TRPS2: Tryptophan synthase (indole) | Indole + L-Serine → H2O + L-Tryptophan | cytosol | 4.2.1.122, 4.2.1.20 | k141_25_34 or k141_98_85 or (k141_25_28 and k141_25_34) | -
PHETA1: Phenylalanine transaminase | 2-Oxoglutarate + L-Phenylalanine ⇌ L-Glutamate + Phenylpyruvate | cytosol | 2.6.1.1, 2.6.1.5, 2.6.1.57, 2.6.1.9 | k141_12_74 or k141_72_157 or k141_81_49 or k141_93_23 or k141_99_21 or (k141_12_74 and k141_86_13) | -
TYRTA: Tyrosine transaminase | 2-Oxoglutarate + L-Tyrosine ⇌ 3-(4-Hydroxyphenyl)pyruvate + L-Glutamate | cytosol | 2.6.1.1, 2.6.1.5, 2.6.1.57, 2.6.1.9 | k141_12_74 or k141_72_157 or k141_81_49 or k141_93_23 or k141_99_21 or (k141_12_74 and k141_86_13) | -
TYRTAi: Tyrosine transaminase  irreversible | 3-(4-Hydroxyphenyl)pyruvate + L-Glutamate → 2-Oxoglutarate + L-Tyrosine | cytosol | 2.6.1.1, 2.6.1.5, 2.6.1.57, 2.6.1.9 | k141_93_23 or k141_99_21 | -
CHORM: Chorismate mutase | Chorismate → Prephenate | cytosol | 5.4.99.5 | k141_81_47 or k141_81_48 or k141_81_50 | -
PPND: Prephenate dehydrogenase | NAD+ + Prephenate → 3-(4-Hydroxyphenyl)pyruvate + CO2 + NADH | cytosol | 1.3.1.12 | k141_81_47 or k141_81_48 | -
PPNDH: Prephenate dehydratase | H+ + Prephenate → CO2 + H2O + Phenylpyruvate | cytosol | 4.2.1.51, 4.2.1.91 | k141_81_50 | -
INDPYRD: Indole 3 pyruvate decarboxylase | H+ + Indolepyruvate ⇌ CO2 + Indole 3 acetaldehyde | cytosol | 4.1.1.43, 4.1.1.74 | - | -
ALDD20y: Aldehyde dehydrogenase  indole 3 acetaldehyde  NADP | H2O + Indole 3 acetaldehyde + NADP+ → 2 H+ + Indole 3 acetate + NADPH | cytosol | 1.2.1.5 | k141_147_31 | -

Genes: k141_147_31, k141_25_31, k141_25_32, k141_25_33, k141_81_47, k141_81_48, k141_81_50, k141_169_75, k141_143_214, k141_143_221, k141_100_45, k141_12_23, k141_25_30, k141_12_74, k141_72_157, k141_81_49, k141_93_23, k141_99_21, k141_86_13, k141_25_29, k141_72_169, k141_169_79, k141_9_65, k141_25_28, k141_25_34, k141_98_85